Transport [c, p] in Saccharomyces cerevisiae S288C
Subsystem of The Consensus Genome-Scale Metabolic Model of Yeast (hongzhonglu/digital_cell_course), a genome-scale metabolic model of Saccharomyces cerevisiae S288C. It holds 27 reactions and 2 genes.

1. 4-hydroxy-2-oxoglutarate transport (r_1610)
   4-hydroxy-2-oxoglutarate [cytoplasm] <=> 4-hydroxy-2-oxoglutarate [peroxisome]

2. acetylcarnitine transport (r_1638)
   O-acetylcarnitine [peroxisome] => O-acetylcarnitine [cytoplasm]

3. AKG transporter, peroxisome (r_1647)
   2-oxoglutarate [cytoplasm] <=> 2-oxoglutarate [peroxisome]

4. aspartate-glutamate transporter (r_1659)
   L-aspartate [cytoplasm] + L-glutamate [peroxisome] <=> L-aspartate [peroxisome] + L-glutamate [cytoplasm]

5. carnitine transport (r_1673)
   (R)-carnitine [cytoplasm] => (R)-carnitine [peroxisome]

6. carnitine-acetylcarnitine carrier (r_1674)
   (R)-carnitine [cytoplasm] + O-acetylcarnitine [peroxisome] => (R)-carnitine [peroxisome] + O-acetylcarnitine [cytoplasm]

7. CO2 transport (r_1695)
   CO2 [cytoplasm] <=> CO2 [peroxisome]

8. coenzyme A transport (r_1700)
   CoA [peroxisome] <=> CoA [cytoplasm]

9. diphosphate transport (r_1747)
   diphosphate [cytoplasm] <=> diphosphate [peroxisome]

10. fatty acid transport (r_1776)
   octanoate [cytoplasm] <=> octanoate [peroxisome]

11. glyoxylate transport (r_1817)
   glyoxylate [cytoplasm] <=> glyoxylate [peroxisome]

12. H+ diffusion (r_1830)
   H+ [cytoplasm] <=> H+ [peroxisome]

13. L-erythro-4-hydroxyglutamate transport (r_1885)
   erythro-4-hydroxy-L-glutamic acid [cytoplasm] <=> erythro-4-hydroxy-L-glutamic acid [peroxisome]

14. NMN transport (r_1971)
   NMN [cytoplasm] <=> NMN [peroxisome]

15. O2 transport (r_1980)
   oxygen [cytoplasm] <=> oxygen [peroxisome]

16. oxidized thioredoxin transport (r_1991)
   TRX1 disulphide [cytoplasm] <=> TRX1 disulphide [peroxisome]

17. reduced thioredoxin transport (r_2037)
   TRX1 [cytoplasm] <=> TRX1 [peroxisome]

18. tyrosine transport (r_2087)
   L-tyrosine [cytoplasm] <=> L-tyrosine [peroxisome]

19. water diffusion (r_2098)
   H2O [cytoplasm] <=> H2O [peroxisome]

20. butyrate (n-C4:0) transport, cytoplasm-peroxisome (r_2229)
   butyrate [cytoplasm] <=> butyrate [peroxisome]

21. hexanoate (n-C6:0) transport, cytoplasm-peroxisome (r_2230)
   hexanoate [cytoplasm] <=> hexanoate [peroxisome]

22. octadecenoate (n-C18:1) transport, cytoplasm-peroxisome (r_2231)
   oleate [cytoplasm] <=> oleate [peroxisome]
   Genes: PXA2 and PXA1

23. 3-(4-hydroxyphenyl)pyruvate transport (r_4601)
   3-(4-hydroxyphenyl)pyruvate [cytoplasm] + H+ [cytoplasm] <=> 3-(4-hydroxyphenyl)pyruvate [peroxisome] + H+ [peroxisome]
   Note: added after Gapfilling (PR #185); seed:rxn09802; unknown transporter

24. propionate transport, cytosol (r_4686)
   propionate [peroxisome] <=> propionate [cytoplasm]
   Note: added for FA ester pathways (PR #190)

25. citrate/isocitrate antiport (r_1688)
   citrate [cytoplasm] + isocitrate [peroxisome] <=> citrate [peroxisome] + isocitrate [cytoplasm]

26. citrate/malate antiport (r_1689)
   (S)-malate [cytoplasm] + citrate [peroxisome] <=> (S)-malate [peroxisome] + citrate [cytoplasm]

27. malate/oxaloacetate shuttle (r_1930)
   (S)-malate [peroxisome] + oxaloacetate [cytoplasm] <=> (S)-malate [cytoplasm] + oxaloacetate [peroxisome]